One subsystem of SRR9220050.asm1 (Gibbons-Lab/2021_microbiome_course_data), a genome-scale metabolic model of an organism or community that the file does not name: 3 reactions and 4 genes.
The model file names no subsystems; reactions are grouped by the subsystem or pathway that their identifiers have in BiGG, VMH, KEGG or MetaCyc, so a group may be only a fragment of its pathway.

1. 6 aminopenicillanic acid transport via outer membrane porin
   6 Aminopenicillanic acid [extracellular space] <-> 6 Aminopenicillanic acid [periplasm]
   Genes: k141_126_25 or k141_25_21 or k141_266_1 or k141_273_20

2. Penicillin Amidase, EC 3.5.1.11
   H2O + Penicillin G C16H18N2O4S <-> 6 Aminopenicillanic acid + Phenylacetic acid  (periplasm)

3. Penicillin transport via outer membrane porin
   Penicillin G C16H18N2O4S [extracellular space] <-> Penicillin G C16H18N2O4S [periplasm]
   Genes: k141_126_25 or k141_25_21 or k141_266_1 or k141_273_20

Subsystem: penicillin breakdown